m9-EX_sbt__D_e10.0-EX_arg__L_e10.0Context_Model (extrevaro/e-merlin): genome-scale metabolic model of Escherichia coli str. K-12 substr. MG1655
File m9-EX_sbt__D_e10.0-EX_arg__L_e10.0Context_Model.xml in the GitHub repository extrevaro/e-merlin.

The model has 1256 reactions, 1805 metabolites and 885 genes. Metabolites by compartment: cytosol 1039, periplasm 442, extracellular space 324.
The model file names no subsystems; reactions are grouped by the subsystem or pathway that their identifiers have in BiGG, VMH, KEGG or MetaCyc, so a group may be only a fragment of its pathway.

Subsystems (reactions, genes):
- Transport, Outer Membrane Porin: 270, 7
- Transport, Inner Membrane: 169, 145
- Cofactor and Prosthetic Group Biosynthesis: 141, 129
- Alternate Carbon Metabolism: 107, 119
- Nucleotide Salvage Pathway: 62, 42
- Cell Envelope Biosynthesis: 58, 36
- Lipopolysaccharide Biosynthesis / Recycling: 43, 42
- Glycerophospholipid metabolism: 41, 13
- Inorganic Ion Transport and Metabolism: 40, 46
- Exchange and demand reactions: 37, 0
- Membrane Lipid Metabolism: 37, 12
- Arginine and proline metabolism: 23, 27
- Oxidative Phosphorylation: 23, 73
- Tyrosine, Tryptophan, and Phenylalanine Metabolism: 19, 23
- Transport, Outer Membrane: 17, 13
- Glycolysis / Gluconeogenesis: 16, 25
- Valine, leucine, and isoleucine metabolism: 15, 14
- Purine and Pyrimidine Biosynthesis: 15, 14
- Threonine and Lysine Metabolism: 15, 17
- Murein Biosynthesis: 12, 10
- Citric Acid Cycle: 10, 17
- Histidine metabolism: 10, 9
- Nitrogen metabolism: 8, 11
- Pyruvate metabolism: 7, 19
- Methionine Metabolism: 7, 8
- Alanine and Aspartate Metabolism: 7, 9
- Pentose phosphate pathway: 6, 9
- Murein Recycling: 5, 9
- Folate Metabolism: 5, 3
- Glycine and Serine Metabolism: 5, 8
- Intracellular demand: 4, 0
- Cysteine Metabolism: 4, 10
- Anaplerotic Reactions: 4, 5
- Biomass and maintenance functions: 3, 2
- Methylglyoxal Metabolism: 3, 6
- Glutamate metabolism: 3, 4
- tRNA charging: 2, 3
- Benzoate degradation: 1, 1
- Butanoate metabolism: 1, 2
- Reactions with no subsystem: 1, 4

Biomass reaction E. coli biomass objective function (iJO1366) - WT - with 53.95 GAM estimate: 0.000223 10-Formyltetrahydrofolate [cytosol] + 0.000223 2-Demethylmenaquinol 8 [cytosol] + 2.5e-05 [2Fe-2S] iron-sulfur cluster [cytosol] + 0.000248 [4Fe-4S] iron-sulfur cluster [cytosol] + 0.000223 5-Methyltetrahydrofolate [cytosol] + 0.000279 Acetyl-CoA [cytosol] + 0.000223 Adenosylcobalamin [cytosol] + 0.499149 L-Alanine [cytosol] + 0.000223 S-Adenosyl-L-methionine [cytosol] + 0.28742 L-Arginine [cytosol] + 0.234232 L-Asparagine [cytosol] + 0.234232 L-Aspartate [cytosol] + 54.12 ATP C10H12N5O13P3 [cytosol] + 0.000116 Bis-molybdopterin guanine dinucleotide [cytosol] + 2e-06 Biotin [cytosol] + 0.004952 Calcium [cytosol] + 0.000223 Chorismate [cytosol] + 0.004952 Chloride [cytosol] + 0.002944 Cardiolipin (tetrahexadecanoyl, n-C16:0) [periplasm] + 0.00229 Cardiolipin (tetrahexadec-9-enoyl, n-C16:1) [periplasm] + 0.00118 Cardiolipin (tetraoctadec-11-enoyl, n-C18:1) [periplasm] + 0.000168 Coenzyme A [cytosol] + 2.4e-05 Co2+ [cytosol] + 0.008151 Core oligosaccharide lipid A [extracellular space] + 0.129799 CTP C9H12N3O14P3 [cytosol] + 0.000674 Copper [cytosol] + 0.088988 L-Cysteine [cytosol] + 0.024805 DATP C10H12N5O12P3 [cytosol] + 0.025612 DCTP C9H12N3O13P3 [cytosol] + 0.025612 DGTP C10H12N5O13P3 [cytosol] + 0.024805 DTTP C10H13N2O14P3 [cytosol] + 0.000223 Enterochelin [cytosol] + 0.000223 Flavin adenine dinucleotide oxidized [cytosol] + 0.006388 Fe2+ [cytosol] + 0.007428 Iron (Fe3+) [cytosol] + 0.255712 L-Glutamine [cytosol] + 0.255712 L-Glutamate [cytosol] + 0.595297 Glycine [cytosol] + 0.154187 Glycogen C6H10O5 [cytosol] + 0.000223 Reduced glutathione [cytosol] + 0.209121 GTP C10H12N5O14P3 [cytosol] + 48.7529 H2O [cytosol] + 0.000223 Heme O C49H56FeN4O5 [cytosol] + 0.092056 L-Histidine [cytosol] + 0.282306 L-Isoleucine [cytosol] + 0.18569 Potassium [cytosol] + 0.437778 L-Leucine [cytosol] + 3e-06 Lipoate (protein bound) [cytosol] + 0.333448 L-Lysine [cytosol] + 3.1e-05 Malonyl CoA C24H33N7O19P3S [cytosol] + 0.149336 L-Methionine [cytosol] + 0.008253 Magnesium [cytosol] + 0.000223 5,10-Methylenetetrahydrofolate [cytosol] + 0.000658 Manganese [cytosol] + 7e-06 Molybdate [cytosol] + 7e-06 Molybdopterin cytosine dinucleotide [cytosol] + 7e-06 Molybdopterin guanine dinucleotide [cytosol] + 0.000223 Menaquinol 8 [cytosol] + 0.001345 Two linked disacharide tripeptide murein units (uncrosslinked, middle of chain) [periplasm] + 0.000605 Two disacharide linked murein units, tripeptide crosslinked tetrapeptide (A2pm->D-ala) (middle of chain) [periplasm] + 0.005381 Two linked disacharide tetrapeptide murein units (uncrosslinked, middle of chain) [periplasm] + 0.005448 Two disacharide linked murein units, tetrapeptide corsslinked tetrapeptide (A2pm->D-ala) (middle of chain) [periplasm] + 0.000673 Three disacharide linked murein units (tetrapeptide crosslinked tetrapeptide (A2pm->D-ala) & tetrapeptide corsslinked tetrapeptide (A2pm->D-ala)) (middle of chain) [periplasm] + 0.001787 Nicotinamide adenine dinucleotide [cytosol] + 4.5e-05 Nicotinamide adenine dinucleotide - reduced [cytosol] + 0.000112 Nicotinamide adenine dinucleotide phosphate [cytosol] + 0.000335 Nicotinamide adenine dinucleotide phosphate - reduced [cytosol] + 0.012379 Ammonium [cytosol] + 0.000307 Nickel [cytosol] + 0.012366 Phosphatidylethanolamine (dihexadecanoyl, n-C16:0) [cytosol] + 0.031798 Phosphatidylethanolamine (dihexadecanoyl, n-C16:0) [periplasm] + 0.009618 Phosphatidylethanolamine (dihexadec-9enoyl, n-C16:1) [cytosol] + 0.024732 Phosphatidylethanolamine (dihexadec-9enoyl, n-C16:1) [periplasm] + 0.004957 Phosphatidylethanolamine (dioctadec-11-enoyl, n-C18:1) [cytosol] + 0.012747 Phosphatidylethanolamine (dioctadec-11-enoyl, n-C18:1) [periplasm] + 0.005707 Phosphatidylglycerol (dihexadecanoyl, n-C16:0) [cytosol] + 0.004892 Phosphatidylglycerol (dihexadecanoyl, n-C16:0) [periplasm] + 0.004439 Phosphatidylglycerol (dihexadec-9-enoyl, n-C16:1) [cytosol] + 0.003805 Phosphatidylglycerol (dihexadec-9-enoyl, n-C16:1) [periplasm] + 0.002288 Phosphatidylglycerol (dioctadec-11-enoyl, n-C18:1) [cytosol] + 0.001961 Phosphatidylglycerol (dioctadec-11-enoyl, n-C18:1) [periplasm] + 0.180021 L-Phenylalanine [cytosol] + 0.000223 Protoheme C34H30FeN4O4 [cytosol] + 0.214798 L-Proline [cytosol] + 0.03327 Putrescine [cytosol] + 0.000223 Pyridoxal 5'-phosphate [cytosol] + 0.000223 Ubiquinol-8 [cytosol] + 0.000223 Riboflavin C17H20N4O6 [cytosol] + 0.209684 L-Serine [cytosol] + 0.000223 Siroheme C42H36FeN4O16 [cytosol] + 0.004126 Sulfate [cytosol] + 0.006744 Spermidine [cytosol] + 9.8e-05 Succinyl-CoA [cytosol] + 0.000223 5,6,7,8-Tetrahydrofolate [cytosol] + 0.000223 Thiamine diphosphate [cytosol] + 0.246506 L-Threonine [cytosol] + 0.055234 L-Tryptophan [cytosol] + 0.133993 L-Tyrosine [cytosol] + 5.5e-05 Undecaprenyl diphosphate [cytosol] + 0.140101 UTP C9H11N2O15P3 [cytosol] + 0.411184 L-Valine [cytosol] + 0.000324 Zinc [cytosol] => 53.95 ADP C10H12N5O10P2 [cytosol] + 53.95 H+ [cytosol] + 53.9459 Phosphate [cytosol] + 0.749831 Diphosphate [cytosol]